2-Acyl-sn-glycero-3-phosphoglycerol (N-C14:1) metabolism (SMP0682670)

Organism: Mycoplasma genitalium
Category: Metabolite Pathway / Metabolic
Propagated by homology from SMP0653534

Description:
The metabolism of 1-Acyl-sn-glycero-3-phosphoethanolamine compounds represents a tightly coordinated sequence of biosynthetic and degradative processes that connect lipid metabolism with central carbon pathways such as glycolysis. The pathway typically begins with the formation of glycerol 3-phosphate, generated through the NADPH-dependent reduction of dihydroxyacetone phosphate (DHAP) by glycerol-3-phosphate dehydrogenase, linking the lipid pathway to glycolytic intermediates. This glycerol 3-phosphate then serves as a foundational scaffold for phospholipid biosynthesis. In the first acylation step, glycerol-3-phosphate acyltransferase transfers an acyl group from a corresponding acyl-CoA (such as lauroyl-, myristoyl-, or palmitoyl-CoA) to the sn-1 position, producing a lysophosphatidic acid (LysoPA) species. A second acyl chain, typically unsaturated, is added at the sn-2 position by 1-acylglycerol-3-phosphate O-acyltransferase, forming a fully acylated phosphatidic acid (PA). This PA is then activated by CDP-diglyceride synthetase using cytidine triphosphate (CTP) to yield CDP-diacylglycerol (CDP-DG), a key intermediate in the biosynthesis of phospholipids. Through the action of phosphatidylserine synthase, L-serine is incorporated to form phosphatidylserine (PS), which is subsequently decarboxylated by phosphatidylserine decarboxylase to produce phosphatidylethanolamine (PE). This PE can then undergo N-acylation of its ethanolamine headgroup, catalyzed by phospholipase A1, which transfers an additional acyl group (often saturated) from an acyl-CoA to form 1-Acyl-sn-glycero-3-phosphoethanolamine (N-acyl-PE). At this point, the N-acyl-PE molecule may function as a membrane-associated signaling or structural lipid. However, it can also be routed back into central metabolism. Glycerophosphoryl diester phosphodiesterase hydrolyzes the compound to yield 1-acyl-sn-glycerol 3-phosphate, ethanolamine, and a proton. The liberated ethanolamine is further catabolized by ethanolamine ammonia-lyase, which converts it into acetaldehyde and ammonia. Acetaldehyde is then oxidized by acetaldehyde dehydrogenase in the presence of NAD⁺ and Coenzyme A to form acetyl-CoA, a core metabolic intermediate that feeds directly into the TCA cycle or glycolysis via the acetyl-CoA.